One subsystem of mitomodels (opencobra/cobratoolbox), a genome-scale metabolic model of Homo sapiens: 16 reactions and 3 genes.

reaction | equation | compartment | EC | gene rule | PMID
Vitamin D-25-hydroxylase (D2) | H+ + NADPH + O2 + vitamin D2 → H2O + NADP+ + 25-Hydroxyvitamin D2 | mitochondrion | - | CYP27A1 | 7690968
24R-Vitamin D-25-hydroxylase (D2) | H+ + NADPH + O2 + 25-Hydroxyvitamin D2 → 24R,25-Dihyoxyvitamin D2 + H2O + NADP+ | mitochondrion | - | CYP24A1 | 15358094, 8266831
1-alpha-Vitamin D-24,25-hydroxylase (D2) | 24R,25-Dihyoxyvitamin D2 + H+ + NADPH + O2 → 1-alpha,24R,25-Trihydroxyvitamin D2 + H2O + NADP+ | mitochondrion | - | - | 6974773
1-alpha-Vitamin D-25-hydroxylase (D2) | H+ + NADPH + O2 + 25-Hydroxyvitamin D2 → H2O + NADP+ + 1-alpha,25-Dihydroxyvitamin D2 | mitochondrion | - | CYP27B1 | 14671156, 9333115
1-alpha,24R,25-Vitamin D-hydroxylase (D2) | H+ + NADPH + O2 + 1-alpha,25-Dihydroxyvitamin D2 → 1-alpha,24R,25-Trihydroxyvitamin D2 + H2O + NADP+ | mitochondrion | - | - | 6974773
Vitamin D-25-hydroxylase (D3) | H+ + NADPH + O2 + calciol → H2O + NADP+ + calcidiol | mitochondrion | 1.14.13.159 | CYP27A1 | 7690968
24R-Vitamin D-25-hydroxylase (D3) | H+ + NADPH + O2 + calcidiol → H2O + NADP+ + (24R)-24,25-dihydroxycalciol | mitochondrion | 1.14.13.126 | CYP24A1 | 15358094, 8266831
1-alpha-Vitamin D-24,25-hydroxylase (D3) | H+ + NADPH + O2 + (24R)-24,25-dihydroxycalciol → H2O + NADP+ + calcitetrol | mitochondrion | - | - | 15574355
RE1309 | H+ + O2 + (24R)-24,25-dihydroxycalciol + NADH → H2O + NAD+ + 23S,25,26-trihydroxyvitamin D3 | mitochondrion | - | CYP24A1 | 11012668
RE1310 | O2 + 23S,25,26-trihydroxyvitamin D3 → Hydrogen peroxide + 25-hydroxyvitamin D3-26,23-lactol | mitochondrion | - | CYP24A1 | 11012668
RE1311 | O2 + 25-hydroxyvitamin D3-26,23-lactol → Hydrogen peroxide + 25-hydroxyvitamin D3-26,23-lactone | mitochondrion | - | CYP24A1 | 11012668
1-alpha-Vitamin D-25-hydroxylase (D3) | H+ + NADPH + O2 + calcidiol → H2O + NADP+ + calcitriol | mitochondrion | - | CYP27B1 | 14671156, 9333115
1-alpha,24R,25-Vitamin D-hydroxylase (D3) | H+ + NADPH + O2 + calcitriol → H2O + NADP+ + calcitetrol | mitochondrion | - | - | 15574355
RE1308 | H+ + NADPH + O2 + calcidiol → H2O + NADP+ + 23S,25-dihydroxyvitamin D3 | mitochondrion | - | CYP24A1 | 11012668
RE2975 | H+ + NADPH + O2 + 24-oxo-1alpha,25-dihydroxyvitamin D3 → H2O + NADP+ + 24-oxo-1alpha,23,25-trihydroxyvitamin D3 | mitochondrion | - | CYP24A1 | 11012668
RE3144 | NADPH + O2 + 24,25,26,27-tetranor-23-oxo-hydroxyvitamin D3 → H2O + NADP+ + 1alpha-hydroxy-23-carboxy-24,25,26,27-tetranorvitamin D3 | mitochondrion | - | CYP24A1 | 11012668

Genes: CYP24A1, CYP27B1, CYP27A1

Subsystem: Vitamin D metabolism